One subsystem of S1SBMLmodel (stellaprins/Human1_RPE-PR), a genome-scale metabolic model of Homo sapiens: 3 reactions and 13 genes.

1. PCFLOPm phosphatidylcholine flippase
   ATP [cytosol] + H2O [cytosol] + Phosphatidylcholine [cytosol] -> ADP [cytosol] + H [cytosol] + Phosphatidylcholine [mitochondrion] + Orthophosphate [cytosol]
   Genes: (ATP8A1 or ATP8B2 or ATP8B1 or ATP8B4 or ATP9A or ATP9B or ATP10A or ATP10D or ATP11A or ATP11B or ATP11C) and (CDC50A or CDC50B)
   Note: Model Reaction Number: 409
Description: phosphatidylcholine flippase
Recon2 id: PCFLOPm
Recon2 formula: h2o[c] + atp[c] + pchol_hs[m] -> h[c] + adp[c] + pi[c] + pchol_hs[c]
KEGG id: N/A
GENE_LIST: (ATP8A1 or ATP8B1 or ATP8B2 or ATP8B4 or ATP9A or ATP9B or ATP10A or ATP10D or ATP11A or ATP11B or ATP11C) and (TMEM30A or TMEM30B)
(HGNC:13531 or HGNC:13534 or HGNC:3706 or HGNC:13536 or HGNC:13540 or HGNC:13541 or HGNC:13542 or HGNC:13549 or HGNC:13552 or HGNC:13553 or HGNC:13554) and (HGNC:16667 or HGNC:27254)
MitoCarta: FALSE, FALSE, FALSE, FALSE, FALSE, FALSE, FALSE, TRUE, FALSE, FALSE, FALSE

2. PSFLIPm phosphatidylserine flippase
   ATP [cytosol] + H2O [cytosol] + Phosphatidylserine [cytosol] -> ADP [cytosol] + H [cytosol] + Orthophosphate [cytosol] + Phosphatidylserine [mitochondrion]
   Genes: (ATP8A1 or ATP8B2 or ATP8B1 or ATP8B4 or ATP9A or ATP9B or ATP10A or ATP10D or ATP11A or ATP11B or ATP11C) and (CDC50A or CDC50B)
   Note: Model Reaction Number: 410
Description: phosphatidylserine flippase
Recon2 id: PSFLIPm
Recon2 formula: h2o[c] + atp[c] + ps_hs[c] -> h[c] + adp[c] + pi[c] + ps_hs[m]
KEGG id: N/A
GENE_LIST: (ATP8A1 or ATP8B1 or ATP8B2 or ATP8B4 or ATP9A or ATP9B or ATP10A or ATP10D or ATP11A or ATP11B or ATP11C) and (TMEM30A or TMEM30B)
(HGNC:13531 or HGNC:13534 or HGNC:3706 or HGNC:13536 or HGNC:13540 or HGNC:13541 or HGNC:13542 or HGNC:13549 or HGNC:13552 or HGNC:13553 or HGNC:13554) and (HGNC:16667 or HGNC:27254)
MitoCarta: FALSE, FALSE, FALSE, FALSE, FALSE, FALSE, FALSE, TRUE, FALSE, FALSE, FALSE, FALSE

3. PEFLIPm phosphatidylethanolamine flippase
   ATP [cytosol] + H2O [cytosol] + Phosphatidylethanolamine [cytosol] -> ADP [cytosol] + H [cytosol] + Phosphatidylethanolamine [mitochondrion] + Orthophosphate [cytosol]
   Genes: (ATP8A1 or ATP8B2 or ATP8B1 or ATP8B4 or ATP9A or ATP9B or ATP10A or ATP10D or ATP11A or ATP11B or ATP11C) and (CDC50A or CDC50B)
   Note: Model Reaction Number: 411
Description: phosphatidylethanolamine flippase
Recon2 id: PEFLIPm
Recon2 formula: h2o[c] + atp[c] + pe_hs[c] -> h[c] + adp[c] + pi[c] + pe_hs[m]
KEGG id: N/A
GENE_LIST: (ATP8A1 or ATP8B1 or ATP8B2 or ATP8B4 or ATP9A or ATP9B or ATP10A or ATP10D or ATP11A or ATP11B or ATP11C) and (TMEM30A or TMEM30B)
(HGNC:13531 or HGNC:13534 or HGNC:3706 or HGNC:13536 or HGNC:13540 or HGNC:13541 or HGNC:13542 or HGNC:13549 or HGNC:13552 or HGNC:13553 or HGNC:13554) and (HGNC:16667 or HGNC:27254)
MitoCarta: FALSE, FALSE, FALSE, FALSE, FALSE, FALSE, FALSE, TRUE, FALSE, FALSE, FALSE,

Genes: ATP8A1, ATP8B2, ATP8B1, ATP8B4, ATP9A, ATP9B, ATP10A, ATP10D, ATP11A, ATP11B, ATP11C, CDC50A, CDC50B

Subsystem: Mitochondrial transport - lipids